ArabidopsisCoreModel (emilpaulitz/PCM): lysine synthesis, methionine synthesis, threonine synthesis
Organism: Arabidopsis thaliana
6 reactions and 5 genes.

reaction | equation | compartment | EC | gene rule | PMID
Asp kinase (arm) | Adenosine triphosphate + L-Aspartate -> pmet_AspK | chloroplast | - | AK-HSDH II or AK-HSDH I or AK-LYS1 or AK3 or CARAB-AK-LYS | -
Asp kinase (No1) | pmet_AspK [chloroplast] + 1.1871e-05 prot_O81852 [cytosol] -> Adenosine diphosphate [chloroplast] + Aspartyl-4-phosphate [chloroplast] | several | - | AK-HSDH II | -
Asp kinase (No2) | pmet_AspK [chloroplast] + 1.1871e-05 prot_Q9SA18 [cytosol] -> Adenosine diphosphate [chloroplast] + Aspartyl-4-phosphate [chloroplast] | several | - | AK-HSDH I | -
Asp kinase (No3) | pmet_AspK [chloroplast] + 1.1871e-05 prot_Q9LYU8 [cytosol] -> Adenosine diphosphate [chloroplast] + Aspartyl-4-phosphate [chloroplast] | several | - | AK-LYS1 | -
Asp kinase (No4) | pmet_AspK [chloroplast] + 1.1871e-05 prot_Q9S702 [cytosol] -> Adenosine diphosphate [chloroplast] + Aspartyl-4-phosphate [chloroplast] | several | - | AK3 | -
Asp kinase (No5) | pmet_AspK [chloroplast] + 1.1871e-05 prot_O23653 [cytosol] -> Adenosine diphosphate [chloroplast] + Aspartyl-4-phosphate [chloroplast] | several | - | CARAB-AK-LYS | -